Styrene degradation in Sulfobacillus acidophilus (strain TPY)
Subsystem of Path2Models BMID000000140510, a genome-scale metabolic model of Sulfobacillus acidophilus (strain TPY). It holds 5 reactions and 12 genes.
The model assigns no subsystems; reactions are grouped by the KEGG pathway of their KEGG reaction, so a group may be only a fragment of its pathway. Arrows are two-way because the pipeline did not curate directions.

reaction | equation | compartment | EC | gene rule | PMID
2-phenylacetamide amidohydrolase | H(+) + H2O + 2-phenylacetamide ⇌ H(+) + NH4(+) + phenylacetate | intracellular | 3.5.1.4 | TPY_3494 | -
R05551 | H2O + acrylamide ⇌ acrylate + NH4(+) | intracellular | 3.5.1.4, 3.5.1.49 | TPY_3494 or MetaCyc_GH78_690_MONOMER or MetaCyc_GH78_1792_MONOMER or MetaCyc_GH78_2005_MONOMER or MetaCyc_GH78_3492_MONOMER | -
R05509 | acetate + acryloyl-CoA(4-) ⇌ acrylate + acetyl-CoA(4-) | intracellular | 2.8.3.12 | TPY_1604 or TPY_1605 | -
R05404 | H(+) + 2-Hydroxy-6-oxoocta-2,4,7-trienoate ⇌ dioxygen + 3-Vinylcatechol | intracellular | 1.13.11.2 | TPY_0633 or TPY_2461 | -
4-fumarylacetoacetate fumarylhydrolase | H2O + 4-fumarylacetoacetate(2-) ⇌ H(+) + acetoacetate + fumarate(2-) | intracellular | 3.7.1.2 | MetaCyc_GH78_1352_MONOMER or MetaCyc_GH78_1590_MONOMER or MetaCyc_GH78_1758_MONOMER | -

Genes: TPY_3494, TPY_1604, TPY_1605, MetaCyc_GH78_690_MONOMER, MetaCyc_GH78_1792_MONOMER, MetaCyc_GH78_2005_MONOMER, MetaCyc_GH78_3492_MONOMER, TPY_0633, TPY_2461, MetaCyc_GH78_1352_MONOMER, MetaCyc_GH78_1590_MONOMER, MetaCyc_GH78_1758_MONOMER